# Toluene degradation - Leisingera sp. NJS201
KEGG pathway lev00623
Organism: Leisingera sp. NJS201 (Prokaryotes > Bacteria > Alphaproteobacteria > Leisingera)
Derived from the reference map by orthology, which does not show that the pathway is active here.
Class: Metabolism > Xenobiotics biodegradation and metabolism

[Reactions]
3-Methyl-cis,cis-hexadienedioate => 4-Methylmuconolactone. 4-Methylmuconolactone <=> 3-Methyl-cis,cis-hexadienedioate (R05300, EC 5.5.1.1). Catalysed by muconate cycloisomerase: ETW23_04980.
3-Methyl-cis,cis-hexadienedioate <=> 3-Methylmuconolactone (R09229, EC 5.5.1.1). Catalysed by muconate cycloisomerase: ETW23_04980.
2-Chloro-5-methylmaleylacetate => 5-Methylmaleylacetate. 2-Chloro-5-methylmaleylacetate + NADH + H+ <=> 5-Methylmaleylacetate + NAD+ + Hydrochloric acid (R09223, EC 1.3.1.32). Catalysed by maleylacetate reductase: ETW23_02895.
5-Methylmaleylacetate => 2-Methyl-3-oxoadipate. 5-Methylmaleylacetate + NADH + H+ <=> 2-Methyl-3-oxoadipate + NAD+ (R09224, EC 1.3.1.32). Catalysed by maleylacetate reductase: ETW23_02895.
